reference_database_1000 (csiro/PLUM): Galactoglycerolipid metabolism
Organism: Pseudomonas aeruginosa PAO1
13 reactions.
The model file names no subsystems; reactions are grouped by the subsystem or pathway that their identifiers have in BiGG, VMH, KEGG or MetaCyc, so a group may be only a fragment of its pathway.

reaction | equation | compartment | EC | gene rule | PMID
Galactolipid galactosyltransferase(20:5(5Z,8Z,11Z,14Z,17Z)/16:1(9Z)) | 1,2-Diacyl-3-O-galactosyl-sn-glycerol(16:1(9Z)/16:0) + 1,2-Diacyl-3-O-galactosyl-sn-glycerol(20:5(5Z,8Z,11Z,14Z,17Z)/16:1(9Z)) -> 1,2-Diacyl-sn-glycerol(16:1(9Z)/16:0) + Digalactosyl-diacylglycerol(20:5(5Z,8Z,11Z,14Z,17Z)/16:1(9Z)) | chloroplast | - | - | -
Galactolipid galactosyltransferase(18:1(9Z)/16:2(9Z,12Z)) | 1,2-Diacyl-3-O-galactosyl-sn-glycerol(14:0/16:2(9Z,12Z)) + 1,2-Diacyl-3-O-galactosyl-sn-glycerol(18:1(9Z)/16:2(9Z,12Z)) -> 1,2-Diacyl-sn-glycerol(14:0/16:2(9Z,12Z)) + Digalactosyl-diacylglycerol(18:1(9Z)/16:2(9Z,12Z)) | chloroplast | - | - | -
Galactolipid acylhydrolase (DGDG)(18:1(9Z)/16:2(9Z,12Z)) | Digalactosyl-diacylglycerol(18:1(9Z)/16:2(9Z,12Z)) + 2 H2O -> 3-(6-O-alpha-D-galactosyl-beta-D-Galactosyl)-sn-glycerol + (9Z,12Z)-hexadecadienoate + Octadecenoate (n-C18:1) + 2 H+ | chloroplast | - | - | -
Galactolipid galactosyltransferase(20:5(5Z,8Z,11Z,14Z,17Z)/16:2(9Z,12Z)) | 1,2-Diacyl-3-O-galactosyl-sn-glycerol(20:5(5Z,8Z,11Z,14Z,17Z)/16:2(9Z,12Z)) + 1,2-Diacyl-3-O-galactosyl-sn-glycerol(18:1(9Z)/16:2(9Z,12Z)) -> 1,2-Diacyl-sn-glycerol(18:1(9Z)/16:2(9Z,12Z)) + Digalactosyl-diacylglycerol(20:5(5Z,8Z,11Z,14Z,17Z)/16:2(9Z,12Z)) | chloroplast | - | - | -
Galactolipid galactosyltransferase(20:5(5Z,8Z,11Z,14Z,17Z)/16:1(9Z)) | 1,2-Diacyl-3-O-galactosyl-sn-glycerol(20:5(5Z,8Z,11Z,14Z,17Z)/16:1(9Z)) + 1,2-Diacyl-3-O-galactosyl-sn-glycerol(20:5(5Z,8Z,11Z,14Z,17Z)/16:2(9Z,12Z)) -> 1,2-Diacyl-sn-glycerol(20:5(5Z,8Z,11Z,14Z,17Z)/16:2(9Z,12Z)) + Digalactosyl-diacylglycerol(20:5(5Z,8Z,11Z,14Z,17Z)/16:1(9Z)) | chloroplast | - | - | -
Galactolipid galactosyltransferase(20:5(5Z,8Z,11Z,14Z,17Z)/16:0) | 1,2-Diacyl-3-O-galactosyl-sn-glycerol(20:5(5Z,8Z,11Z,14Z,17Z)/16:0) + 1,2-Diacyl-3-O-galactosyl-sn-glycerol(20:5(5Z,8Z,11Z,14Z,17Z)/16:1(9Z)) -> 1,2-Diacyl-sn-glycerol(20:5(5Z,8Z,11Z,14Z,17Z)/16:1(9Z)) + Digalactosyl-diacylglycerol(20:5(5Z,8Z,11Z,14Z,17Z)/16:0) | chloroplast | - | - | -
Galactolipid acylhydrolase (MGDG)(14:0/16:1(9Z)) | 1,2-Diacyl-3-O-galactosyl-sn-glycerol(14:0/16:1(9Z)) + 2 H2O -> Galactosylglycerol C9H18O8 + Hexadecenoate (n-C16:1) + Tetradecanoate (n-C14:0) + 2 H+ | chloroplast | - | - | -
Galactolipid galactosyltransferase(18:1(9Z)/16:1(9Z)) | 1,2-Diacyl-3-O-galactosyl-sn-glycerol(16:1(9Z)/16:3(6Z,9Z,12Z)) + Monogalactosyldiacylglycerol (1-(9Z)-octadecenoyl,2-(9Z)-hexadecenoyl, 18:1(9Z)/16:1(9Z)) -> 1,2-Diacyl-sn-glycerol(16:1(9Z)/16:3(6Z,9Z,12Z)) + Digalactosyldiacylglycerol (1-(9Z)-octadecenoyl,2-(9Z)-hexadecenoyl, 18:1(9Z)/16:1(9Z)) | chloroplast | - | - | -
Galactolipid galactosyltransferase(18:1(9Z)/16:2(9Z,12Z)) | 1,2-Diacyl-3-O-galactosyl-sn-glycerol(14:0/16:0) + 1,2-Diacyl-3-O-galactosyl-sn-glycerol(18:1(9Z)/16:2(9Z,12Z)) -> 1,2-Diacyl-sn-glycerol(14:0/16:0) + Digalactosyl-diacylglycerol(18:1(9Z)/16:2(9Z,12Z)) | chloroplast | - | - | -
Monoglucosyldiacylglycerol epimerase(18:1(9Z)/16:0) | 1,2-Diacyl-3-O-(beta-D-glucopyranosyl)-sn-glycerol(18:1(9Z)/16:0) -> Monogalactosyldiacylglycerol (1-(9Z)-octadecenoyl,2-hexadecanoyl, 18:1(9Z)/16:0) | cytosol | - | - | -
Galactolipid acylhydrolase (MGDG)(16:1(9Z)/16:3(6Z,9Z,12Z)) | 2 H2O + 1,2-Diacyl-3-O-galactosyl-sn-glycerol(16:1(9Z)/16:3(6Z,9Z,12Z)) -> Galactosylglycerol C9H18O8 + 2 H+ + (6Z,9Z,12Z)-hexadecatrienoate (C16:3) + Hexadecenoate (n-C16:1) | chloroplast | - | - | -
Galactolipid acylhydrolase (MGDG)(18:1(9Z)/16:2(9Z,12Z)) | 2 H2O + 1,2-Diacyl-3-O-galactosyl-sn-glycerol(18:1(9Z)/16:2(9Z,12Z)) -> Galactosylglycerol C9H18O8 + 2 H+ + (9Z,12Z)-hexadecadienoate + Octadecenoate (n-C18:1) | chloroplast | - | - | -
Galactolipid galactosyltransferase(20:5(5Z,8Z,11Z,14Z,17Z)/16:2(9Z,12Z)) | 1,2-Diacyl-3-O-galactosyl-sn-glycerol(14:0/16:1(9Z)) + 1,2-Diacyl-3-O-galactosyl-sn-glycerol(20:5(5Z,8Z,11Z,14Z,17Z)/16:2(9Z,12Z)) -> 1,2-Diacyl-sn-glycerol(14:0/16:1(9Z)) + Digalactosyl-diacylglycerol(20:5(5Z,8Z,11Z,14Z,17Z)/16:2(9Z,12Z)) | chloroplast | - | - | -